Cardiolipin Biosynthesis CL(14:0/14:1(11Z)/16:1(9Z)/22:1(11Z)) (SMP0007527, PW008385)

Organism: Saccharomyces cerevisiae
Category: Metabolic

Summary:
The biosynthesis of cardiolipin (CL) begins in the endoplasmic reticulum. Glycerone phosphate interacts with an NADPH resulting in the release of NADP and glycerol 3-phosphate. Glycerol 3-phosphate reacts with glycerol-3-phosphate O-acyltransferase resulting in the release of 1-acyl-sn-glycerol 3-phosphate (lysophosphatidic acid or LysoPA). The resulting compound reacts with an acyl-CoA via lysophosphatidate acyltransferase, resulting in the release of a phosphatidic acid (PA or 1,2-diacyl-sn-glycerol 3-phosphate). Phosphatidic acid is transported to the mitochondrial outer membrane. Once in, it gets transported into the mitochondrial inner membrane. The phosphatidic acid reacts with cytidine triphosphate through a phosphatidate cytidyltransferase resulting in the release of a CDP-diacylglycerol (CDP-DG). The resulting compound reacts with a glycerol 3-phosphate through a CDP-diacylglycerol-glycerol-3-phosphate 3-phosphatidyltransferase resulting in the release of cytidine monophosphate and phosphatidylglycerophosphate (PGP). PGP reacts with phosphatidylglycerophosphatase GEP4 resulting in the release of phosphatidylglycerol (PG). PG reacts with a CDP-DG through a cardiolipin synthase resulting in the release of CL and cytidine monophosphate. Cardiolipin remodelling begins with the removal of an acyl chain to form 1-monolysocardiolipin (1-MLCL) via the lipase Cld1p. This is followed by the enzyme Taz1p transferring an acyl chain from a phospholipid (e.g. phosphatidylcholine) to reform cardiolipin.

Proteins:
Glycerol-3-phosphate O-acyltransferase 2 (GPT2, P36148); Glycerol-3-phosphate O-acyltransferase 1 (SCT1, P32784); acyl-CoA:lyso-phospholipid acyltransferase (ALE1, Q08548); Probable 1-acyl-sn-glycerol-3-phosphate acyltransferase (SLC1, P33333); Lipase 4 (TGL4, P36165); Lysophosphatidic acid:oleoyl-CoA acyltransferase 1 (LOA1, Q06508); Lipase 5 (TGL5, Q12043); CDP-diacylglycerol--glycerol-3-phosphate 3-phosphatidyltransferase (PGS1, P25578); Phosphatidate cytidylyltransferase, mitochondrial (TAM41, P53230); Phosphatidylglycerophosphatase GEP4, mitochondrial (GEP4, P38812); Protein UPS1, mitochondrial (UPS1, Q05776); Mitochondrial distribution and morphology protein 34 (MDM34, P53083); Phosphatidate cytidylyltransferase (CDS1, P38221); Mitochondrial distribution and morphology protein 35 (MDM35, O60200); Maintenance of mitochondrial morphology protein 1 (MMM1, P41800); Mitochondrial distribution and morphology protein 10 (MDM10, P18409); Mitochondrial distribution and morphology protein 12 (MDM12, Q92328); Cardiolipin synthase (CMP-forming) (CRD1, Q07560); lipase Cldp1 (CENPK1137D_3078, N1P9W4); transacylase Taz1p (CENPK1137D_1833, N1NWI7)

Metabolites:
(2E)-Hexadecenoyl-CoA; 1-MLCL(0:0/16:0/16:0/16:0); 1-palmitoylglycerol 3-phosphate; 2-MLCL(16:0/16:0/16:0/0:0); CDP-DG(14:0/14:1(11Z)); CDP-DG(16:0/16:0); CL(14:0/14:1(11Z)/16:1(9Z)/22:1(11Z)); Coenzyme A; Cytidine monophosphate; Cytidine triphosphate; Glycerol 3-phosphate; Glycerone phosphate; Hydrogen Ion; NADP; NADPH; PA(14:0/14:1(11Z)); PG(16:0/16:0); PGP(16:0/16:0); Palmityl-CoA; Phosphate; Pyrophosphate; Water

Reactions and transport:
1. Hydrogen Ion + Glycerone phosphate + NADPH => NADP + Glycerol 3-phosphate
2. (2E)-Hexadecenoyl-CoA + Glycerol 3-phosphate => Coenzyme A + 1-palmitoylglycerol 3-phosphate; enzyme: Glycerol-3-phosphate O-acyltransferase (GPT2, SCT1)
3. Palmityl-CoA + 1-palmitoylglycerol 3-phosphate => Coenzyme A + PA(14:0/14:1(11Z)); enzyme: oleoyl-CoA: lysophosphatidate acyltransferase (LOA1, ALE1, TGL4, SLC1, TGL5)
4. Transport: PA(14:0/14:1(11Z)) [Mitochondrial Outer Membrane] => PA(14:0/14:1(11Z)) [Inner Membrane]; transporter: Ups1/Mdm35p heterodimer (UPS1, MDM35)
5. Transport: PA(14:0/14:1(11Z)) [Endoplasmic Reticulum] => PA(14:0/14:1(11Z)) [Mitochondrial Outer Membrane]; transporter: ERMES COMPLEX (MMM1, MDM12, MDM10, MDM34)
6. PA(14:0/14:1(11Z)) + Cytidine triphosphate + Hydrogen Ion => CDP-DG(14:0/14:1(11Z)) + Pyrophosphate; enzyme: Phosphatidate cytidylyltransferase (CDS1, TAM41); EC 2.7.7.41
7. CDP-DG(14:0/14:1(11Z)) + Glycerol 3-phosphate => Cytidine monophosphate + PGP(16:0/16:0) + Hydrogen Ion; enzyme: CDP-diacylglycerol--glycerol-3-phosphate 3-phosphatidyltransferase (PGS1); EC 2.7.8.5
8. Water + PGP(16:0/16:0) => PG(16:0/16:0) + Phosphate; enzyme: Phosphatidylglycerophosphatase GEP4, mitochondrial (GEP4); EC 3.1.3.27
9. PG(16:0/16:0) + CDP-DG(16:0/16:0) => Cytidine monophosphate + CL(14:0/14:1(11Z)/16:1(9Z)/22:1(11Z)) + Hydrogen Ion; enzyme: Cardiolipin synthase (CMP-forming) (CRD1); EC 2.7.8.41
10. CL(14:0/14:1(11Z)/16:1(9Z)/22:1(11Z)) => CL(14:0/14:1(11Z)/16:1(9Z)/22:1(11Z)) (the change is not specified)
11. CL(14:0/14:1(11Z)/16:1(9Z)/22:1(11Z)) => 1-MLCL(0:0/16:0/16:0/16:0); enzyme: lipase Cldp1 (CENPK1137D_3078)
12. 1-MLCL(0:0/16:0/16:0/16:0) => 2-MLCL(16:0/16:0/16:0/0:0)
13. 2-MLCL(16:0/16:0/16:0/0:0) => 2-MLCL(16:0/16:0/16:0/0:0) (the change is not specified)
14. 2-MLCL(16:0/16:0/16:0/0:0) => CL(14:0/14:1(11Z)/16:1(9Z)/22:1(11Z)); enzyme: transacylase Taz1p (CENPK1137D_1833)